# Microbial metabolism in diverse environments - Cnuibacter physcomitrellae (part 1 of 2)
KEGG pathway cphy01120
Organism: Cnuibacter physcomitrellae (Prokaryotes > Bacteria > Actinomycetota > Cnuibacter)
Derived from the reference map by orthology, which does not show that the pathway is active here.
Class: Pathway map

## Pentose phosphate pathway (Pentose phosphate cycle) (module M00004, complete in this genome)
(1) beta-D-Glucose 6-phosphate <=> D-Glucono-1,5-lactone 6-phosphate. beta-D-Glucose 6-phosphate + NADP+ <=> D-Glucono-1,5-lactone 6-phosphate + NADPH + H+ (R02736, EC 1.1.1.363, 1.1.1.49). Catalysed by glucose-6-phosphate 1-dehydrogenase: B5808_09065, B5808_12525. Alternatively: beta-D-Glucose 6-phosphate + NAD+ <=> D-Glucono-1,5-lactone 6-phosphate + NADH + H+ (R10907, EC 1.1.1.363). Catalysed by glucose-6-phosphate 1-dehydrogenase: B5808_09065, B5808_12525.
(2) D-Glucono-1,5-lactone 6-phosphate <=> 6-Phospho-D-gluconate. D-Glucono-1,5-lactone 6-phosphate + H2O <=> 6-Phospho-D-gluconate (R02035, EC 3.1.1.31). Catalysed by 6-phosphogluconolactonase: B5808_09075.
(3) 6-Phospho-D-gluconate <=> D-Ribulose 5-phosphate. 6-Phospho-D-gluconate + NADP+ <=> D-Ribulose 5-phosphate + CO2 + NADPH + H+ (R01528, EC 1.1.1.44). Catalysed by 6-phosphogluconate dehydrogenase: B5808_00015, B5808_11640. Alternatively: 6-Phospho-D-gluconate + NAD+ <=> D-Ribulose 5-phosphate + CO2 + NADH + H+ (R10221, EC 1.1.1.343). Catalysed by 6-phosphogluconate dehydrogenase: B5808_00015, B5808_11640.
(4) D-Ribulose 5-phosphate <=> D-Xylulose 5-phosphate (R01529, EC 5.1.3.1). Catalysed by ribulose-phosphate 3-epimerase: B5808_09300.
(5) From the product of step 3: D-Ribulose 5-phosphate <=> D-Ribose 5-phosphate. D-Ribose 5-phosphate <=> D-Ribulose 5-phosphate (R01056, EC 5.3.1.6). Catalysed by ribose 5-phosphate isomerase B: B5808_06480.
(6) D-Ribose 5-phosphate + D-Xylulose 5-phosphate <=> Sedoheptulose 7-phosphate + D-Glyceraldehyde 3-phosphate. Sedoheptulose 7-phosphate + D-Glyceraldehyde 3-phosphate <=> D-Ribose 5-phosphate + D-Xylulose 5-phosphate (R01641, EC 2.2.1.1). Catalysed by transketolase: B5808_00760, B5808_00765, B5808_09050, B5808_20090, B5808_20095.
(7) Sedoheptulose 7-phosphate + D-Glyceraldehyde 3-phosphate <=> D-Erythrose 4-phosphate + D-Fructose 6-phosphate (R08575, EC 2.2.1.2). Catalysed by transaldolase: B5808_09055.
(8) D-Erythrose 4-phosphate + D-Xylulose 5-phosphate <=> D-Fructose 6-phosphate + D-Glyceraldehyde 3-phosphate. D-Fructose 6-phosphate + D-Glyceraldehyde 3-phosphate <=> D-Erythrose 4-phosphate + D-Xylulose 5-phosphate (R01067, EC 2.2.1.1). Catalysed by transketolase: B5808_00760, B5808_00765, B5808_09050, B5808_20090, B5808_20095.
(9) D-Fructose 6-phosphate <=> alpha-D-Glucose 6-phosphate. alpha-D-Glucose 6-phosphate <=> D-Fructose 6-phosphate (R13199, EC 5.3.1.9). Catalysed by glucose-6-phosphate isomerase: B5808_09060; glucose-6-phosphate isomerase, archaeal: B5808_00725.
(10) alpha-D-Glucose 6-phosphate <=> beta-D-Glucose 6-phosphate (R02739, EC 5.3.1.9). Catalysed by glucose-6-phosphate isomerase: B5808_09060; glucose-6-phosphate isomerase, archaeal: B5808_00725.

## Methylcitrate cycle (module M00982, complete in this genome)
(1) Oxaloacetate + Propanoyl-CoA <=> 2-Methylcitrate. 2-Methylcitrate + CoA <=> Propanoyl-CoA + Oxaloacetate + H2O (R00931, EC 2.3.3.5). Catalysed by 2-methylcitrate synthase: B5808_03290.
(2) 2-Methylcitrate <=> 2-Methyl-trans-aconitate. Reaction R11263. No gene is listed for this step.
(3) 2-Methyl-trans-aconitate <=> (Z)-But-2-ene-1,2,3-tricarboxylate. Reaction R11264. No gene is listed for this step.
  Alternative to steps 2-3: 2-Methylcitrate <=> (Z)-But-2-ene-1,2,3-tricarboxylate. 2-Methylcitrate <=> (Z)-But-2-ene-1,2,3-tricarboxylate + H2O (R04424, EC 4.2.1.79). Catalysed by 2-methylcitrate dehydratase: B5808_03280.
(4) (Z)-But-2-ene-1,2,3-tricarboxylate <=> (2S,3R)-3-Hydroxybutane-1,2,3-tricarboxylate. (2S,3R)-3-Hydroxybutane-1,2,3-tricarboxylate <=> (Z)-But-2-ene-1,2,3-tricarboxylate + H2O (R04425, EC 4.2.1.99). Catalysed by aconitate hydratase A / 2-methylisocitrate dehydratase: acnA (B5808_09655).
(5) (2S,3R)-3-Hydroxybutane-1,2,3-tricarboxylate <=> Succinate. (2S,3R)-3-Hydroxybutane-1,2,3-tricarboxylate <=> Pyruvate + Succinate (R00409, EC 4.1.3.30). Catalysed by isocitrate/methylisocitrate lyase: B5808_05785; methylisocitrate lyase: B5808_03285.
(6) Succinate <=> Fumarate. Quinone + Succinate <=> Hydroquinone + Fumarate (R02164, EC 1.3.5.1). Catalysed by succinate dehydrogenase flavoprotein subunit: B5808_07110, B5808_13060; succinate dehydrogenase iron-sulfur subunit: B5808_13065; succinate dehydrogenase cytochrome b subunit: B5808_13050; succinate dehydrogenase membrane anchor subunit: B5808_13055.
(7) Fumarate <=> (S)-Malate. (S)-Malate <=> Fumarate + H2O (R01082, EC 4.2.1.2). Catalysed by fumarate hydratase, class II: aspA (B5808_11285), B5808_18155.
(8) (S)-Malate <=> Oxaloacetate. (S)-Malate + NAD+ <=> Oxaloacetate + NADH + H+ (R00342, EC 1.1.1.37). Catalysed by malate dehydrogenase: B5808_14610. Alternatively: (S)-Malate + Quinone <=> Oxaloacetate + Hydroquinone (R00361, EC 1.1.5.4). Catalysed by malate dehydrogenase (quinone): B5808_13405.

## Phosphate acetyltransferase-acetate kinase pathway, acetyl-CoA => acetate (module M00579, complete in this genome)
(1) Acetyl-CoA <=> Acetyl phosphate. Acetyl-CoA + Orthophosphate <=> CoA + Acetyl phosphate (R00230, EC 2.3.1.8). Catalysed by phosphate acetyltransferase: B5808_13710.
(2) Acetyl phosphate <=> Acetate. ATP + Acetate <=> ADP + Acetyl phosphate (R00315, EC 2.7.2.1). Catalysed by acetate kinase: B5808_13705.

## Reductive pentose phosphate cycle (Calvin cycle) (module M00165, partly present)
(1) CO2 + D-Ribulose 1,5-bisphosphate <=> 3-Phospho-D-glycerate. Reaction R00024. No gene is listed for this step.
(2) 3-Phospho-D-glycerate <=> 3-Phospho-D-glyceroyl phosphate. ATP + 3-Phospho-D-glycerate <=> ADP + 3-Phospho-D-glyceroyl phosphate (R01512, EC 2.7.2.3). Catalysed by phosphoglycerate kinase: B5808_09095.
(3) 3-Phospho-D-glyceroyl phosphate <=> D-Glyceraldehyde 3-phosphate. D-Glyceraldehyde 3-phosphate + Orthophosphate + NAD+ <=> 3-Phospho-D-glyceroyl phosphate + NADH + H+ (R01061, EC 1.2.1.12). Catalysed by glyceraldehyde 3-phosphate dehydrogenase (phosphorylating): B5808_01770, B5808_09100.
(4) D-Glyceraldehyde 3-phosphate <=> Glycerone phosphate (R01015, EC 5.3.1.1). Catalysed by triosephosphate isomerase (TIM): B5808_09090, B5808_11505.
(5) D-Glyceraldehyde 3-phosphate + Glycerone phosphate <=> D-Fructose 1,6-bisphosphate. D-Fructose 1,6-bisphosphate <=> Glycerone phosphate + D-Glyceraldehyde 3-phosphate (R01068, EC 4.1.2.13). Catalysed by fructose-bisphosphate aldolase, class I: B5808_00330; fructose-bisphosphate aldolase, class II: B5808_11250; fructose-bisphosphate aldolase, class I: B5808_14780.
(6) D-Fructose 1,6-bisphosphate <=> D-Fructose 6-phosphate. D-Fructose 1,6-bisphosphate + H2O <=> D-Fructose 6-phosphate + Orthophosphate (R00762, EC 3.1.3.11). Catalysed by fructose-1,6-bisphosphatase II: B5808_11225.
(7) D-Fructose 6-phosphate + D-Glyceraldehyde 3-phosphate <=> D-Erythrose 4-phosphate + D-Xylulose 5-phosphate. Reaction R01067 (B5808_00760, B5808_00765, B5808_09050, B5808_20090, B5808_20095), as in step 8 of module M00004.
(8) D-Erythrose 4-phosphate + Glycerone phosphate <=> Sedoheptulose 1,7-bisphosphate. Sedoheptulose 1,7-bisphosphate <=> Glycerone phosphate + D-Erythrose 4-phosphate (R01829, EC 4.1.2.13). Catalysed by fructose-bisphosphate aldolase, class I: B5808_00330; fructose-bisphosphate aldolase, class II: B5808_11250; fructose-bisphosphate aldolase, class I: B5808_14780.
(9) From the product of step 7: D-Erythrose 4-phosphate + D-Fructose 6-phosphate <=> Sedoheptulose 7-phosphate + D-Glyceraldehyde 3-phosphate. Reaction R08575 (B5808_09055), as in step 7 of module M00004.
(10) From the product of step 8: Sedoheptulose 1,7-bisphosphate <=> Sedoheptulose 7-phosphate. Reaction R01845. No gene is listed for this step.
(11) Sedoheptulose 7-phosphate + D-Glyceraldehyde 3-phosphate <=> D-Ribose 5-phosphate + D-Xylulose 5-phosphate. Reaction R01641 (B5808_00760, B5808_00765, B5808_09050, B5808_20090, B5808_20095), as in step 6 of module M00004.
(12) D-Ribose 5-phosphate <=> D-Ribulose 5-phosphate. Reaction R01056 (B5808_06480), as in step 5 of module M00004.
(13) From the product of step 11: D-Xylulose 5-phosphate <=> D-Ribulose 5-phosphate. Reaction R01529 (B5808_09300), as in step 4 of module M00004.
(14) D-Ribulose 5-phosphate <=> D-Ribulose 1,5-bisphosphate. Reaction R01523. No gene is listed for this step.

## Reductive citrate cycle (Arnon-Buchanan cycle) (module M00173, partly present)
(1) Acetyl-CoA <=> Pyruvate. Reaction R01196 or R10866. No gene is listed for this step.
(2) Pyruvate <=> Phosphoenolpyruvate. Reaction R00199 or R00206. No gene is listed for this step.
(3) Phosphoenolpyruvate <=> Oxaloacetate. Orthophosphate + Oxaloacetate <=> H2O + Phosphoenolpyruvate + CO2 (R00345, EC 4.1.1.31). Catalysed by phosphoenolpyruvate carboxylase: B5808_15145.
  Alternative to steps 2-3: Pyruvate <=> Oxaloacetate. ATP + Pyruvate + HCO3- <=> ADP + Orthophosphate + Oxaloacetate (R00344, EC 6.4.1.1). Catalysed by pyruvate carboxylase: B5808_07850.
(4) Oxaloacetate <=> (S)-Malate. Reaction R00342 (B5808_14610), as in step 8 of module M00982.
(5) (S)-Malate <=> Fumarate. Reaction R01082 (aspA, B5808_18155), as in step 7 of module M00982.
(6) Fumarate <=> Succinate. Reaction R02164 (B5808_07110, B5808_13060, B5808_13065, B5808_13050, B5808_13055), as in step 6 of module M00982.
(7) Succinate <=> Succinyl-CoA. ATP + Succinate + CoA <=> ADP + Orthophosphate + Succinyl-CoA (R00405, EC 6.2.1.5). Catalysed by succinyl-CoA synthetase alpha subunit: B5808_05060; succinyl-CoA synthetase beta subunit: B5808_05055.
(8) Succinyl-CoA <=> 2-Oxoglutarate. Reaction R01197. No gene is listed for this step.
(9) 2-Oxoglutarate <=> Isocitrate. Isocitrate + NADP+ <=> 2-Oxoglutarate + CO2 + NADPH + H+ (R00267, EC 1.1.1.42). Catalysed by isocitrate dehydrogenase: B5808_05115.
(10) Isocitrate <=> cis-Aconitate. Isocitrate <=> cis-Aconitate + H2O (R01900, EC 4.2.1.3). Catalysed by aconitate hydratase: acnA.
(11) cis-Aconitate <=> Citrate. Citrate <=> cis-Aconitate + H2O (R01325, EC 4.2.1.3). Catalysed by aconitate hydratase: acnA.
(12) Citrate <=> (3S)-Citryl-CoA. Reaction R01322. No gene is listed for this step.
(13) (3S)-Citryl-CoA <=> Oxaloacetate + Acetyl-CoA. Reaction R00354. No gene is listed for this step.

## F420 biosynthesis, archaea (module M00378, partly present)
(1) 5-Amino-6-(1-D-ribitylamino)uracil <=> 5-Amino-5-(4-hydroxybenzyl)-6-(D-ribitylimino)-5,6-dihydrouracil. 5-Amino-6-(1-D-ribitylamino)uracil + L-Tyrosine + S-Adenosyl-L-methionine <=> 5-Amino-5-(4-hydroxybenzyl)-6-(D-ribitylimino)-5,6-dihydrouracil + Iminoglycine + L-Methionine + 5'-Deoxyadenosine (R12161, EC 2.5.1.147). Catalysed by FO synthase: B5808_13295.
(2) 5-Amino-5-(4-hydroxybenzyl)-6-(D-ribitylimino)-5,6-dihydrouracil <=> 7,8-Didemethyl-8-hydroxy-5-deazariboflavin. 5-Amino-5-(4-hydroxybenzyl)-6-(D-ribitylimino)-5,6-dihydrouracil + S-Adenosyl-L-methionine <=> 7,8-Didemethyl-8-hydroxy-5-deazariboflavin + Ammonia + L-Methionine + 5'-Deoxyadenosine (R12162, EC 4.3.1.32). Catalysed by FO synthase: B5808_13295.
(3) New starting compound: (2S)-2-Phospholactate <=> (2S)-Lactyl-2-diphospho-5'-guanosine. (2S)-2-Phospholactate + GTP <=> (2S)-Lactyl-2-diphospho-5'-guanosine + Diphosphate (R09397, EC 2.7.7.68). Catalysed by 2-phospho-L-lactate/phosphoenolpyruvate guanylyltransferase: B5808_11975.
(4) (2S)-Lactyl-2-diphospho-5'-guanosine + 7,8-Didemethyl-8-hydroxy-5-deazariboflavin <=> Coenzyme F420-0. 7,8-Didemethyl-8-hydroxy-5-deazariboflavin + (2S)-Lactyl-2-diphospho-5'-guanosine <=> Coenzyme F420-0 + GMP (R09398, EC 2.7.8.28). Catalysed by LPPG:FO 2-phospho-L-lactate transferase: B5808_11950.
(5) Coenzyme F420-0 <=> Coenzyme F420-1. Coenzyme F420-0 + GTP + L-Glutamate <=> Coenzyme F420-1 + GDP + Orthophosphate (R09399, EC 6.3.2.31). Catalysed by coenzyme F420-0:L-glutamate ligase / coenzyme F420-1:gamma-L-glutamate ligase: B5808_11995.
(6) Coenzyme F420-1 <=> Coenzyme F420. Coenzyme F420-1 + GTP + L-Glutamate <=> Coenzyme F420 + GDP + Orthophosphate (R09400, EC 6.3.2.34). Catalysed by coenzyme F420-0:L-glutamate ligase / coenzyme F420-1:gamma-L-glutamate ligase: B5808_11995.

## Semi-phosphorylative Entner-Doudoroff pathway, gluconate => glycerate-3P (module M00308, partly present)
(1) D-Gluconic acid <=> 2-Dehydro-3-deoxy-D-gluconate. Reaction R01538. No gene is listed for this step.
(2) 2-Dehydro-3-deoxy-D-gluconate <=> 2-Dehydro-3-deoxy-6-phospho-D-gluconate. ATP + 2-Dehydro-3-deoxy-D-gluconate <=> ADP + 2-Dehydro-3-deoxy-6-phospho-D-gluconate (R01541, EC 2.7.1.45). Catalysed by 2-dehydro-3-deoxygluconokinase: B5808_01990, B5808_18570.
(3) 2-Dehydro-3-deoxy-6-phospho-D-gluconate <=> D-Glyceraldehyde 3-phosphate + Pyruvate (R05605, EC 4.1.2.14). Catalysed by 2-dehydro-3-deoxyphosphogluconate aldolase / (4S)-4-hydroxy-2-oxoglutarate aldolase: B5808_00700, B5808_01995, B5808_18575.
(4) D-Glyceraldehyde 3-phosphate <=> 3-Phospho-D-glyceroyl phosphate. Reaction R01061 (B5808_01770, B5808_09100), as in step 3 of module M00165.
(5) 3-Phospho-D-glyceroyl phosphate <=> 3-Phospho-D-glycerate. Reaction R01512 (B5808_09095), as in step 2 of module M00165.

## Further reactions
  Acetyl-CoA <=> Malonyl-CoA. ATP + Acetyl-CoA + HCO3- <=> ADP + Orthophosphate + Malonyl-CoA (R00742, EC 6.4.1.2). Catalysed by acetyl-CoA carboxylase, biotin carboxylase subunit: B5808_20190; acetyl-CoA carboxylase biotin carboxyl carrier protein: B5808_20185; acetyl-CoA/propionyl-CoA/long-chain acyl-CoA carboxylase, biotin carboxylase, biotin carboxyl carrier protein: B5808_12930.
  Propenoyl-CoA <=> Propanoyl-CoA. Propanoyl-CoA + NADP+ <=> Propenoyl-CoA + NADPH + H+ (R00919, EC 1.3.1.-). Catalysed by acrylyl-CoA reductase (NADPH): B5808_01440.
  Propanoyl-CoA <=> (S)-Methylmalonyl-CoA. ATP + Propanoyl-CoA + HCO3- <=> ADP + Orthophosphate + (S)-Methylmalonyl-CoA (R01859, EC 6.4.1.3). Catalysed by propionyl-CoA carboxylase beta subunit: B5808_12890; acetyl-CoA/propionyl-CoA/long-chain acyl-CoA carboxylase, biotin carboxylase, biotin carboxyl carrier protein: B5808_12930.
  Acetoacetyl-CoA <=> Acetyl-CoA. 2 Acetyl-CoA <=> CoA + Acetoacetyl-CoA (R00238, EC 2.3.1.16, 2.3.1.9). Catalysed by acetyl-CoA C-acetyltransferase: B5808_02845; acetyl-CoA acyltransferase: B5808_09630.
  Catechol <=> 2-Hydroxymuconate semialdehyde. Catechol + Oxygen <=> 2-Hydroxymuconate semialdehyde (R00816, EC 1.13.11.2). Catalysed by catechol 2,3-dioxygenase: B5808_02955; catechol 2,3-dioxygenase: B5808_15095.
  4-Methylcatechol <=> 2-Hydroxy-5-methyl-cis,cis-muconic semialdehyde. 4-Methylcatechol + Oxygen <=> 2-Hydroxy-5-methyl-cis,cis-muconic semialdehyde (R05295, EC 1.13.11.2). Catalysed by catechol 2,3-dioxygenase: B5808_02955; catechol 2,3-dioxygenase: B5808_15095.
  Oxaloacetate + Acetyl-CoA <=> Citrate. Citrate + CoA <=> Acetyl-CoA + H2O + Oxaloacetate (R00351, EC 2.3.3.1, 2.3.3.5). Catalysed by citrate synthase: B5808_11085, B5808_15015; 2-methylcitrate synthase: B5808_03290.
  Isocitrate <=> Oxalosuccinate. Isocitrate + NADP+ <=> Oxalosuccinate + NADPH + H+ (R01899, EC 1.1.1.42). Catalysed by isocitrate dehydrogenase: B5808_05115.
  Oxalosuccinate <=> 2-Oxoglutarate. Oxalosuccinate <=> 2-Oxoglutarate + CO2 (R00268, EC 1.1.1.42). Catalysed by isocitrate dehydrogenase: B5808_05115.
  2-Oxoglutarate <=> L-Glutamate. L-Glutamate + NADP+ + H2O <=> 2-Oxoglutarate + Ammonia + NADPH + H+ (R00248, EC 1.4.1.13, 1.4.1.3). Catalysed by glutamate dehydrogenase (NAD(P)+): B5808_17100; glutamate synthase (NADPH) large chain: B5808_09240; glutamate synthase (NADPH) small chain: gltD (B5808_09235).
  5-Aminopentanoate <=> 5-Oxopentanoate. 5-Aminopentanoate + 2-Oxoglutarate <=> 5-Oxopentanoate + L-Glutamate (R02274, EC 2.6.1.48). Catalysed by 4-aminobutyrate aminotransferase / (S)-3-amino-2-methylpropionate transaminase / 5-aminovalerate transaminase: B5808_07620, B5808_14950, B5808_17095.
  5-Oxopentanoate <=> Glutarate. 5-Oxopentanoate + NAD+ + H2O <=> Glutarate + NADH + H+ (R02401, EC 1.2.1.20). Catalysed by succinate-semialdehyde dehydrogenase / glutarate-semialdehyde dehydrogenase: B5808_00975, B5808_02400, B5808_03765, B5808_17105, B5808_17115, gabD (B5808_20125).
  Glutaryl-CoA <=> Crotonoyl-CoA. Glutaryl-CoA + Electron-transferring flavoprotein <=> Crotonoyl-CoA + Reduced electron-transferring flavoprotein + CO2 (R02488, EC 1.3.8.6). Catalysed by glutaryl-CoA dehydrogenase: B5808_03780, B5808_12670.
  Glycine <=> L-Serine. 5,10-Methylenetetrahydrofolate + Glycine + H2O <=> Tetrahydrofolate + L-Serine (R00945, EC 2.1.2.1). Catalysed by glycine hydroxymethyltransferase: B5808_05205.
  D-Glycerate <=> 2-Phospho-D-glycerate. D-Glycerate + ATP <=> 2-Phospho-D-glycerate + ADP (R08572, EC 2.7.1.165). Catalysed by glycerate 2-kinase: B5808_13890.
  2-Phospho-D-glycerate <=> Phosphoenolpyruvate. 2-Phospho-D-glycerate <=> Phosphoenolpyruvate + H2O (R00658, EC 4.2.1.11). Catalysed by enolase 1/2/3: B5808_11560.
  trans-Cinnamate <=> cis-3-(3-Carboxyethenyl)-3,5-cyclohexadiene-1,2-diol. trans-Cinnamate + Oxygen + NADH + H+ <=> cis-3-(3-Carboxyethenyl)-3,5-cyclohexadiene-1,2-diol + NAD+ (R06783, EC 1.14.12.19). Catalysed by 3-phenylpropionate/trans-cinnamate dioxygenase ferredoxin component: B5808_09025.
  trans-3-Hydroxycinnamate <=> trans-2,3-Dihydroxycinnamate. trans-3-Hydroxycinnamate + Oxygen + NADH + H+ <=> trans-2,3-Dihydroxycinnamate + H2O + NAD+ (R06787, EC 1.14.13.127). Catalysed by 3-(3-hydroxy-phenyl)propionate hydroxylase: B5808_02225.
  p-Tolualdehyde <=> Toluate. p-Tolualdehyde + NADP+ + H2O <=> Toluate + NADPH + H+ (R05289, EC 1.2.1.28). Catalysed by benzaldehyde dehydrogenase (NAD): B5808_02285.
  2-Methylbenzaldehyde <=> o-Toluate. 2-Methylbenzaldehyde + NADP+ + H2O <=> o-Toluate + NADPH + H+ (R05663, EC 1.2.1.28). Catalysed by benzaldehyde dehydrogenase (NAD): B5808_02285.
  3-Methylbenzaldehyde <=> m-Methylbenzoate. 3-Methylbenzaldehyde + NADP+ + H2O <=> m-Methylbenzoate + NADPH + H+ (R05664, EC 1.2.1.28). Catalysed by benzaldehyde dehydrogenase (NAD): B5808_02285.
  2-(1,2-Epoxy-1,2-dihydrophenyl)acetyl-CoA <=> 2-Oxepin-2(3H)-ylideneacetyl-CoA (R09837, EC 5.3.3.18). Catalysed by 2-(1,2-epoxy-1,2-dihydrophenyl)acetyl-CoA isomerase: B5808_19110.
  3-Oxo-5,6-dehydrosuberyl-CoA <=> 5-Carboxy-2-pentenoyl-CoA. 3-Oxo-5,6-dehydrosuberyl-CoA + CoA <=> 5-Carboxy-2-pentenoyl-CoA + Acetyl-CoA (R09839, EC 2.3.1.223). Catalysed by 2-(1,2-epoxy-1,2-dihydrophenyl)acetyl-CoA isomerase: B5808_19110.
  3-Oxoadipyl-CoA <=> Succinyl-CoA. Succinyl-CoA + Acetyl-CoA <=> CoA + 3-Oxoadipyl-CoA (R00829, EC 2.3.1.16). Catalysed by acetyl-CoA acyltransferase: B5808_09630.
  Acetate <=> Acetyl-CoA. ATP + Acetate + CoA <=> AMP + Diphosphate + Acetyl-CoA (R00235, EC 6.2.1.1). Catalysed by acetyl-CoA synthetase: B5808_16760, B5808_17685.
  10-Formyltetrahydrofolate <=> 5,10-Methenyltetrahydrofolate. 5,10-Methenyltetrahydrofolate + H2O <=> 10-Formyltetrahydrofolate + H+ (R01655, EC 3.5.4.9). Catalysed by methylenetetrahydrofolate dehydrogenase (NADP+) / methenyltetrahydrofolate cyclohydrolase: B5808_05210.
  5,10-Methenyltetrahydrofolate <=> 5,10-Methylenetetrahydrofolate. 5,10-Methylenetetrahydrofolate + NADP+ <=> 5,10-Methenyltetrahydrofolate + NADPH (R01220, EC 1.5.1.5). Catalysed by methylenetetrahydrofolate dehydrogenase (NADP+) / methenyltetrahydrofolate cyclohydrolase: B5808_05210.
  Maleamate <=> Maleic acid. Maleic acid + Ammonia <=> Maleamate + H2O (R03540, EC 3.5.1.107). Catalysed by maleamate amidohydrolase: B5808_03745.
  (2R)-3-Sulfolactate <=> 3-Sulfopyruvate. (2R)-3-Sulfolactate + NAD+ <=> 3-Sulfopyruvate + NADH + H+ (R07136, EC 1.1.1.37). Catalysed by malate dehydrogenase: B5808_14610.
  L-Aspartate <=> 4-Phospho-L-aspartate. ATP + L-Aspartate <=> ADP + 4-Phospho-L-aspartate (R00480, EC 2.7.2.4). Catalysed by aspartate kinase: B5808_13680.
  4-Phospho-L-aspartate <=> L-Aspartate 4-semialdehyde. L-Aspartate 4-semialdehyde + Orthophosphate + NADP+ <=> 4-Phospho-L-aspartate + NADPH + H+ (R02291, EC 1.2.1.11). Catalysed by aspartate-semialdehyde dehydrogenase: B5808_13675.
  2-Hydroxy-5-carboxymethylmuconate semialdehyde <=> 5-Carboxymethyl-2-hydroxymuconate. 2-Hydroxy-5-carboxymethylmuconate semialdehyde + NAD+ + H2O <=> 5-Carboxymethyl-2-hydroxymuconate + NADH + H+ (R04418, EC 1.2.1.60). Catalysed by 5-carboxymethyl-2-hydroxymuconic-semialdehyde dehydrogenase: B5808_00930.
  Ascorbate <=> L-Ascorbate 6-phosphate. Protein N(pi)-phospho-L-histidine + Ascorbate <=> Protein histidine + L-Ascorbate 6-phosphate (R07671, EC 2.7.1.194). Catalysed by ascorbate PTS system EIIA or EIIAB component: B5808_12955.
  L-Ribulose 5-phosphate <=> D-Xylulose 5-phosphate (R05850, EC 5.1.3.4). Catalysed by L-ribulose-5-phosphate 4-epimerase: B5808_17490.
  3-Oxopropanoate <=> Acetyl-CoA. 3-Oxopropanoate + CoA + NAD+ <=> Acetyl-CoA + CO2 + NADH + H+ (R00705, EC 1.2.1.18, 1.2.1.27). Catalysed by malonate-semialdehyde dehydrogenase (acetylating) / methylmalonate-semialdehyde dehydrogenase: B5808_11210.
  3-Oxopropanoate <=> Acetyl-CoA. 3-Oxopropanoate + CoA + NADP+ <=> Acetyl-CoA + CO2 + NADPH + H+ (R00706, EC 1.2.1.18). Catalysed by malonate-semialdehyde dehydrogenase (acetylating) / methylmalonate-semialdehyde dehydrogenase: B5808_11210.
  D-Fructose 6-phosphate <=> D-Fructose 1,6-bisphosphate. ATP + D-Fructose 6-phosphate <=> ADP + D-Fructose 1,6-bisphosphate (R00756, EC 2.7.1.11). Catalysed by ATP-dependent phosphofructokinase / diphosphate-dependent phosphofructokinase: B5808_09135.
  2-Oxo-2,3-dihydrofuran-5-acetate <=> 3-Oxoadipate. 2-Oxo-2,3-dihydrofuran-5-acetate + H2O <=> 3-Oxoadipate (R02991, EC 3.1.1.24). Catalysed by 3-oxoadipate enol-lactonase: B5808_08300, B5808_18070; 3-oxoadipate enol-lactonase / 4-carboxymuconolactone decarboxylase: B5808_03025.
  Benzaldehyde <=> Benzoate. Benzaldehyde + NAD+ + H2O <=> Benzoate + NADH + H+ (R01419, EC 1.2.1.28). Catalysed by benzaldehyde dehydrogenase (NAD): B5808_02285.
  Acetaldehyde <=> Acetate. Acetaldehyde + NAD+ + H2O <=> Acetate + NADH + H+ (R00710, EC 1.2.1.3). Catalysed by aldehyde dehydrogenase (NAD+): B5808_10220.
  Acetate <=> Acetyl-CoA. ATP + Acetate + CoA <=> ADP + Acetyl-CoA + Orthophosphate (R00229, EC 6.2.1.13). Catalysed by acetate---CoA ligase (ADP-forming): B5808_20115.
  Acetaldehyde <=> Acetate. Acetaldehyde + NADP+ + H2O <=> Acetate + NADPH + H+ (R00711, EC 1.2.1.-). Catalysed by aldehyde dehydrogenase: B5808_04295.
  Glycolate <=> Glyoxylate. Glycolate + Oxygen <=> Glyoxylate + Hydrogen peroxide (R00475, EC 1.1.3.15). Catalysed by glycolate dehydrogenase FAD-linked subunit: B5808_10210.
  Glycolate <=> Glyoxylate. Glycolate + Acceptor <=> Glyoxylate + Reduced acceptor (R00476, EC 1.1.99.14). Catalysed by glycolate dehydrogenase FAD-linked subunit: B5808_10210.
  (S)-Malate <=> Glyoxylate. (S)-Malate + CoA <=> Acetyl-CoA + H2O + Glyoxylate (R00472, EC 2.3.3.9). Catalysed by malate synthase: B5808_05790.
  Pyruvate <=> Phosphoenolpyruvate. ATP + Pyruvate <=> ADP + Phosphoenolpyruvate (R00200, EC 2.7.1.40). Catalysed by pyruvate kinase: B5808_09230.
  Phosphoenolpyruvate <=> Enolpyruvoyl-2-diphospho-5'-guanosine. Phosphoenolpyruvate + GTP <=> Enolpyruvoyl-2-diphospho-5'-guanosine + Diphosphate (R12646, EC 2.7.7.105). Catalysed by 2-phospho-L-lactate/phosphoenolpyruvate guanylyltransferase: B5808_11975.
  Enolpyruvoyl-2-diphospho-5'-guanosine + 7,8-Didemethyl-8-hydroxy-5-deazariboflavin <=> Dehydro coenzyme F420-0. Enolpyruvoyl-2-diphospho-5'-guanosine + 7,8-Didemethyl-8-hydroxy-5-deazariboflavin <=> GMP + Dehydro coenzyme F420-0 (R12648, EC 2.7.8.28). Catalysed by LPPG:FO 2-phospho-L-lactate transferase: B5808_11950.
  Pyruvate <=> Acetyl-CoA. Pyruvate + CoA + NAD+ <=> Acetyl-CoA + CO2 + NADH + H+ (R00209, EC 1.2.1.104). Catalysed by pyruvate dehydrogenase E1 component: B5808_09955; dihydrolipoyl dehydrogenase: B5808_08420, B5808_09745; pyruvate dehydrogenase E2 component (dihydrolipoyllysine-residue acetyltransferase): B5808_09750, B5808_11405, B5808_16930.
  Pyruvate + Succinate semialdehyde <=> 2,4-Dihydroxyhept-2-enedioate. Succinate semialdehyde + Pyruvate <=> 2,4-Dihydroxyhept-2-enedioate (R01647, EC 4.1.2.52). Catalysed by 4-hydroxy-2-oxoheptanedioate aldolase: B5808_00915, B5808_00990.
  Succinate semialdehyde <=> Succinate. Succinate semialdehyde + NAD+ + H2O <=> Succinate + NADH + H+ (R00713, EC 1.2.1.16). Catalysed by succinate-semialdehyde dehydrogenase / glutarate-semialdehyde dehydrogenase: B5808_00975, B5808_02400, B5808_03765, B5808_17105, B5808_17115, gabD.
  Succinate semialdehyde <=> Succinate. Succinate semialdehyde + NADP+ + H2O <=> Succinate + NADPH + H+ (R00714, EC 1.2.1.16, 1.2.1.79). Catalysed by succinate-semialdehyde dehydrogenase / glutarate-semialdehyde dehydrogenase: B5808_00975, B5808_02400, B5808_03765, B5808_17105, B5808_17115, gabD.
  Oxaloacetate <=> Phosphoenolpyruvate. GTP + Oxaloacetate <=> GDP + Phosphoenolpyruvate + CO2 (R00431, EC 4.1.1.32). Catalysed by phosphoenolpyruvate carboxykinase (GTP): B5808_06590.
  Oxaloacetate <=> Phosphoenolpyruvate. ITP + Oxaloacetate <=> IDP + Phosphoenolpyruvate + CO2 (R00726, EC 4.1.1.32). Catalysed by phosphoenolpyruvate carboxykinase (GTP): B5808_06590.
  L-Glutamate <=> L-Glutamine. 2 L-Glutamate + NADP+ <=> L-Glutamine + 2-Oxoglutarate + NADPH + H+ (R00114, EC 1.4.1.13). Catalysed by glutamate synthase (NADPH) large chain: B5808_09240; glutamate synthase (NADPH) small chain: gltD.
  L-Glutamate <=> 2-Oxoglutarate. L-Glutamate + NAD+ + H2O <=> 2-Oxoglutarate + Ammonia + NADH + H+ (R00243, EC 1.4.1.3). Catalysed by glutamate dehydrogenase (NAD(P)+): B5808_17100.
  2-Oxoglutarate <=> Succinyl-CoA. 2-Oxoglutarate + CoA + NAD+ <=> Succinyl-CoA + CO2 + NADH + H+ (R08549, EC 1.2.1.105). Catalysed by dihydrolipoyl dehydrogenase: B5808_08420, B5808_09745; multifunctional 2-oxoglutarate metabolism enzyme: B5808_10605.
  4-Aminobutanoate <=> Succinate semialdehyde. 4-Aminobutanoate + 2-Oxoglutarate <=> Succinate semialdehyde + L-Glutamate (R01648, EC 2.6.1.19). Catalysed by 4-aminobutyrate aminotransferase / (S)-3-amino-2-methylpropionate transaminase / 5-aminovalerate transaminase: B5808_07620, B5808_14950, B5808_17095.
  L-Glutamate <=> L-Glutamyl-tRNA(Glu). tRNA(Glu) + L-Glutamate + ATP <=> L-Glutamyl-tRNA(Glu) + Diphosphate + AMP (R05578, EC 6.1.1.17). Catalysed by glutamyl-tRNA synthetase: B5808_12310.
  L-Glutamyl-tRNA(Glu) <=> (S)-4-Amino-5-oxopentanoate. L-Glutamyl-tRNA(Glu) + NADPH + H+ <=> (S)-4-Amino-5-oxopentanoate + tRNA(Glu) + NADP+ (R04109, EC 1.2.1.70). Catalysed by glutamyl-tRNA reductase: B5808_01265.
  (S)-4-Amino-5-oxopentanoate <=> 5-Aminolevulinate. 5-Aminolevulinate <=> (S)-4-Amino-5-oxopentanoate (R02272, EC 5.4.3.8). Catalysed by glutamate-1-semialdehyde 2,1-aminomutase: B5808_01425.
  5-Aminolevulinate <=> Porphobilinogen. 2 5-Aminolevulinate <=> Porphobilinogen + 2 H2O (R00036, EC 4.2.1.24). Catalysed by porphobilinogen synthase: B5808_01420.
  Porphobilinogen <=> Hydroxymethylbilane. 4 Porphobilinogen + H2O <=> Hydroxymethylbilane + 4 Ammonia (R00084, EC 2.5.1.61). Catalysed by hydroxymethylbilane synthase: B5808_01340.
  Hydroxymethylbilane <=> Uroporphyrinogen III. Hydroxymethylbilane <=> Uroporphyrinogen III + H2O (R03165, EC 4.2.1.75). Catalysed by uroporphyrinogen-III synthase: B5808_01345.
  Isocitrate <=> Glyoxylate. Isocitrate <=> Succinate + Glyoxylate (R00479, EC 4.1.3.1). Catalysed by isocitrate/methylisocitrate lyase: B5808_05785.
